# beta-Lactam resistance - Salmonella enterica subsp. enterica serovar Heidelberg SL476
KEGG pathway seh01501
Organism: Salmonella enterica subsp. enterica serovar Heidelberg SL476 (Prokaryotes > Bacteria > Enterobacteria > Salmonella)
Projected from a reference pathway through KEGG orthologs, so not all of it need apply to this organism.
Class: Human Diseases > Drug resistance: antimicrobial

[Interactions and regulation (reference wiring, genes placed by orthology)]
* SeHA_C1097 [ompF] activates beta-Lactam antibiotics.
* beta-Lactam antibiotics inhibits mrcA, mrdA, ftsI/SeHA_C2037 [ftsI] and the complex of SeHA_C0578 [acrB] + acrA + oprA/SeHA_C3437 [tolC].
* beta-Lactam antibiotics indirectly activates SeHA_C0547 [ampG] and mppA group (mppA, oppB, oppC, oppD, oppF, SeHA_C1937 [oppA]).
* mppA group indirectly activates nagZ.
* SeHA_C0547 [ampG] indirectly activates nagZ.
* SeHA_C2507 [ompC] activates beta-Lactam antibiotics.
* blaT inhibits beta-Lactam antibiotics.
* SeHA_C4063 [bla2] inhibits beta-Lactam antibiotics.

[Genes]
* SeHA_C1097: outer membrane protein F [K09476]
* SeHA_C2507: outer membrane protein C [K09475]
* SeHA_C0547: muropeptide transporter [K08218]
* nagZ (SeHA_C1323): beta-N-acetylhexosaminidase [K01207; EC 3.2.1.52]
* SeHA_C1937: periplasmic oligopeptide-binding protein [K15580]
* mppA (SeHA_C1865): periplasmic murein peptide-binding protein [K15580]
* oppB (SeHA_C1936): oligopeptide ABC transporter, permease protein OppB [K15581]
* oppC (SeHA_C1935): oligopeptide ABC transporter, permease protein OppC [K15582]
* oppD (SeHA_C1934): oligopeptide ABC transporter, ATP-binding protein OppD [K15583]
* oppF (SeHA_C1933): oligopeptide ABC transporter, ATP-binding protein OppF [K10823]
* SeHA_C0355: release factor H-coupled RctB family protein [K18148]
* acrA (SeHA_C0579): acriflavine resistance protein A [K03585]
* SeHA_C0578: acriflavine resistance protein B [K18138]
* oprA (SeHA_C0443): outer membrane efflux protein OprA [K18139]
* SeHA_C3437: outer membrane protein TolC [K12340]
* mrcA (SeHA_C3799): penicillin-binding protein 1A [K05366; EC 2.4.99.28, 3.4.16.4]
* mrdA (SeHA_C0756): penicillin-binding protein 2 [K05515; EC 3.4.16.4]
* mrdA (SeHA_C2125): penicillin-binding protein 2 [K05515; EC 3.4.16.4]
* SeHA_C2037: peptidoglycan synthetase FtsI [K03587; EC 3.4.16.4]
* ftsI (SeHA_C0134): peptidoglycan synthetase FtsI [K03587; EC 3.4.16.4]
* blaT (SeHA_C1580): beta-lactamase TEM [K18698; EC 3.5.2.6]
* SeHA_C4063: beta-lactamase [K17837; EC 3.5.2.6]
